C_reinhardtii_iCre1355_auto (ankueken/concordant_complexes): Purine metabolism
Organism: Chlamydomonas reinhardtii
119 reactions and 128 genes.

1. (S)-ureidoglycolate amidohydrolase (decarboxylating)
   2 H+ + H2O + (-)-Ureidoglycolate <=> CO2 + Glyoxylate + 2 Ammonium  (cytosol)
   Genes: Cre06.g276700.t1.2

2. ATP:adenylylsulfate 3'-phosphotransferase, chloroplast, EC 2.7.1.25
   Adenosine 5'-phosphosulfate + ATP => ADP + H+ + 3'-Phosphoadenylyl sulfate  (chloroplast)
   Genes: Cre16.g677500.t1.2

3. ATP:adenylylsulfate 3'-phosphotransferase, mitochondria, EC 2.7.1.25
   Adenosine 5'-phosphosulfate + ATP => ADP + H+ + 3'-Phosphoadenylyl sulfate  (mitochondria)
   Genes: Cre16.g677500.t1.2

4. ADP:ATP adenylyltransferase, EC 2.7.7.53
   ADP + ATP + H+ => P1,P4-Bis(5'-adenosyl) tetraphosphate + Phosphate  (nucleus)
   Genes: Cre16.g648850.t1.2

5. bis(5'-nucleosyl)-tetraphosphatase (symmetrical), EC 3.6.1.41
   P1,P4-Bis(5'-adenosyl) tetraphosphate + H2O => 2 ADP + 2 H+  (nucleus)
   Genes: Cre01.g031550.t1.1

6. adenylate cyclase
   ATP => cAMP + Diphosphate  (cytosol)
   Genes: Cre01.g053450.t1.1 or Cre06.g300500.t1.1 or Cre09.g387200.t1.1 or Cre07.g320750.t1.1 or Cre12.g527700.t1.1 or Cre13.g607100.t1.2 or Cre12.g547351.t1.2 or Cre14.g628850.t1.1 or Cre02.g117000.t1.1

7. adenosine 3',5'-phosphate 5'-nucleotidohydrolase
   cAMP + H2O => AMP + H+  (cytosol)
   Genes: Cre12.g499250.t1.1 or Cre12.g509550.t1.1 or Cre14.g617650.t1.1 or Cre14.g617700.t1.1 or Cre02.g141786.t1.1 or Cre07.g342350.t1.2 or Cre11.g467673.t1.1 or Cre01.g015200.t1.1 or Cre02.g080550.t1.1 or Cre13.g605100.t1.2

8. adenylate cyclase, nucleus, EC 4.6.1.1
   ATP => cAMP + Diphosphate  (nucleus)
   Genes: Cre01.g053450.t1.1 or Cre06.g300500.t1.1 or Cre09.g387200.t1.1 or Cre07.g320750.t1.1 or Cre12.g527700.t1.1 or Cre13.g607100.t1.2 or Cre12.g547351.t1.2 or Cre14.g628850.t1.1 or Cre02.g117000.t1.1

9. adenosine 3',5'-phosphate 5'-nucleotidohydrolase, nucleus, EC 3.1.4.17, 3.1.4.53
   cAMP + H2O => AMP + H+  (nucleus)
   Genes: Cre12.g499250.t1.1 or Cre12.g509550.t1.1 or Cre14.g617650.t1.1 or Cre14.g617700.t1.1 or Cre02.g141786.t1.1 or Cre07.g342350.t1.2 or Cre11.g467673.t1.1 or Cre01.g015200.t1.1 or Cre02.g080550.t1.1 or Cre13.g605100.t1.2

10. adenosine kinase, mitochondria
   Adenosine + ATP => ADP + AMP + H+  (mitochondria)
   Genes: Cre03.g204601.t1.1

11. ADP-apyrase
   ADP + H2O => AMP + H+ + Phosphate  (cytosol)
   Genes: (Cre06.g273500.t1.2 or Cre06.g273500.t2.1) or Cre07.g330600.t1.1 or Cre03.g184800.t1.1

12. adenylosuccinate synthase, chloroplast, EC 6.3.4.4
   L-Aspartate + GTP + IMP => N6-(1,2-Dicarboxyethyl)-AMP + GDP + 3 H+ + Phosphate  (chloroplast)
   Genes: Cre17.g734100.t1.2

13. dGTP:pyruvate 2-O-phosphotransferase, mitochondria, EC 2.7.1.40
   dGDP + 2 H+ + Phosphoenolpyruvate => dGTP + Pyruvate  (mitochondria)
   Genes: Cre12.g533550.t1.1 or Cre10.g426292.t1.1 or Cre05.g234700.t1.1 or Cre03.g144847.t1.1 or (Cre02.g147900.t1.1 or Cre02.g147900.t2.1 or Cre02.g147900.t3.1 or Cre02.g147900.t4.1)

14. AMP-5'-nucleotidase
   AMP + H2O => Adenosine + Phosphate  (cytosol)
   Genes: Cre10.g456900.t1.2 or Cre13.g573150.t1.1

15. adenosine deaminase
   Adenosine + H+ + H2O => Inosine + Ammonium  (cytosol)
   Genes: Cre03.g161000.t1.1 or Cre05.g246377.t1.1

16. Inosine ribohydrolase
   H2O + Inosine => Hypoxanthine + D-Ribose  (cytosol)
   Genes: Cre04.g224100.t1.2 or Cre04.g224100.t2.1

17. hypoxanthine phosphoribosyltransferase
   Hypoxanthine + 5-Phospho-alpha-D-ribose 1-diphosphate <=> IMP + Diphosphate  (cytosol)
   Genes: Cre17.g708100.t1.2 or Cre04.g217934.t1.1 or Cre08.g358900.t1.2

18. IMP cyclohydrolase
   5-Formamido-1-(5-phospho-D-ribosyl)imidazole-4-carboxamide <=> H2O + IMP  (cytosol)
   Genes: Cre12.g537581.t1.1

19. adenylosuccinate synthase, EC 6.3.4.4
   L-Aspartate + GTP + IMP => N6-(1,2-Dicarboxyethyl)-AMP + GDP + 2 H+ + Phosphate  (cytosol)
   Genes: Cre17.g734100.t1.2

20. N6-(1,2-dicarboxyethyl)AMP AMP-lyase (fumarate-forming)
   N6-(1,2-Dicarboxyethyl)-AMP => AMP + Fumarate  (cytosol)
   Genes: Cre13.g565450.t1.2 or Cre13.g565321.t1.1

21. 1-(5'-Phosphoribosyl)-5-amino-4-(N-succinocarboxamide)-imidazole AMP-lyase
   (S)-2-[5-Amino-1-(5-phospho-D-ribosyl)imidazole-4-carboxamido]succinate <=> 5-Amino-1-(5-Phospho-D-ribosyl)imidazole-4-carboxamide + Fumarate  (cytosol)
   Genes: Cre13.g565450.t1.2 or Cre13.g565321.t1.1

22. phosphoribosylaminoimidazolecarboxamide formyltransferase
   10-Formyltetrahydrofolate + 5-Amino-1-(5-Phospho-D-ribosyl)imidazole-4-carboxamide <=> 5-Formamido-1-(5-phospho-D-ribosyl)imidazole-4-carboxamide + 5,6,7,8-Tetrahydrofolate  (cytosol)
   Genes: Cre12.g537581.t1.1

23. phosphoribosylglycinamide formyltransferase, cytosol
   10-Formyltetrahydrofolate + N1-(5-Phospho-D-ribosyl)glycinamide <=> N2-Formyl-N1-(5-phospho-D-ribosyl)glycinamide + H+ + 5,6,7,8-Tetrahydrofolate  (cytosol)
   Genes: Cre12.g550700.t1.2

24. phosphoribosylformylglycinamidine synthase, EC 6.3.5.3
   ATP + N2-Formyl-N1-(5-phospho-D-ribosyl)glycinamide + L-Glutamine + H2O => ADP + 2-(Formamido)-N1-(5-phospho-D-ribosyl)acetamidine + L-Glutamate + H+ + Phosphate  (cytosol)
   Genes: Cre08.g364800.t1.2

25. phosphoribosylformylglycinamidine cyclo-ligase, EC 6.3.3.1
   ATP + 2-(Formamido)-N1-(5-phospho-D-ribosyl)acetamidine => ADP + 5-amino-1-(5-phospho-D-ribosyl)imidazole + Phosphate  (cytosol)
   Genes: Cre07.g318750.t1.2

26. phosphoribosylaminoimidazole carboxylase, cytosol, EC 4.1.1.21
   5-amino-1-(5-phospho-D-ribosyl)imidazole + CO2 <=> 5-amino-1-(5-phospho-D-ribosyl)imidazole-4-carboxylate + 2 H+  (cytosol)
   Genes: Cre12.g503300.t1.2

27. phosphoribosylaminoimidazolesuccinocarboxamide synthase, cytosol, EC 6.3.3.1
   5-amino-1-(5-phospho-D-ribosyl)imidazole-4-carboxylate + L-Aspartate + ATP => (S)-2-[5-Amino-1-(5-phospho-D-ribosyl)imidazole-4-carboxamido]succinate + ADP + H+ + Phosphate  (cytosol)
   Genes: Cre03.g202113.t1.1

28. IMP-5'-nucleotidase
   H2O + IMP => Inosine + Phosphate  (cytosol)
   Genes: Cre10.g456900.t1.2 or Cre13.g573150.t1.1

29. Inosine hydrolase, EC 3.2.2.1, 3.2.2.2, 3.2.2.8
   H2O + Inosine => Hypoxanthine + D-Ribose  (cytosol)
   Genes: Cre06.g271050.t1.1 or (Cre09.g411500.t1.1 or Cre09.g411500.t2.1)

30. xanthine dehydrogenase
   H2O + Hypoxanthine + NAD+ => H+ + NADH + Xanthine  (cytosol)
   Genes: Cre12.g545101.t1.1

31. XMP:pyrophosphate phosphoribosyltransferase
   5-Phospho-alpha-D-ribose 1-diphosphate + Xanthine <=> Diphosphate + Xanthosine 5'-phosphate  (cytosol)
   Genes: Cre17.g708100.t1.2 or Cre04.g217934.t1.1 or Cre08.g358900.t1.2

32. GMP synthase, cytosol, EC 6.3.5.2
   ATP + Ammonium + Xanthosine 5'-phosphate => AMP + GMP + 2 H+ + Diphosphate  (cytosol)
   Genes: Cre02.g092900.t1.2

33. GMP:diphosphate 5-phospho-alpha-D-ribosyltransferase, EC 2.4.2.22, 2.4.2.7, 2.4.2.8
   Guanine + H+ + 5-Phospho-alpha-D-ribose 1-diphosphate <=> GMP + Diphosphate  (cytosol)
   Genes: Cre17.g704850.t1.2 or Cre17.g708100.t1.2 or Cre04.g217934.t1.1 or Cre08.g358900.t1.2

34. ATP:GMP phosphotransferase
   ATP + GMP => ADP + GDP  (cytosol)
   Genes: Cre02.g084950.t1.2 or Cre09.g394102.t1.1 or Cre08.g377350.t1.1

35. GMP-5'-nucleotidase, EC 3.1.3.5
   GMP + H2O => Guanosine + H+ + Phosphate  (cytosol)
   Genes: Cre10.g456900.t1.2 or Cre13.g573150.t1.1

36. ribosylpyrimidine nucleosidase
   Guanosine + H2O => Guanine + D-Ribose  (cytosol)
   Genes: Cre04.g224100.t1.2 or Cre04.g224100.t2.1

37. guanine deaminase, EC 3.5.4.3
   Guanine + 2 H+ + H2O => Ammonium + Xanthine  (cytosol)
   Genes: Cre03.g145267.t1.1

38. xanthine dehydrogenase
   H2O + NAD+ + Xanthine => H+ + NADH + Urate  (cytosol)
   Genes: Cre12.g545101.t1.1

39. GMP synthase (glutamine-hydrolysing), cytosol
   ATP + L-Glutamine + H2O + Xanthosine 5'-phosphate => AMP + L-Glutamate + GMP + 2 H+ + Diphosphate  (cytosol)
   Genes: Cre02.g092900.t1.2

40. XMP-5'-nucleotidase
   H2O + Xanthosine 5'-phosphate => Phosphate + Xanthosine  (cytosol)
   Genes: Cre10.g456900.t1.2 or Cre13.g573150.t1.1

41. Xanthosine ribohydrolase
   H2O + Xanthosine => D-Ribose + Xanthine  (cytosol)
   Genes: Cre04.g224100.t1.2 or Cre04.g224100.t2.1

42. IMP dehydrogenase, EC 1.1.1.205
   H2O + IMP + NAD+ => H+ + NADH + Xanthosine 5'-phosphate  (cytosol)
   Genes: Cre14.g614300.t1.2

43. adenosine kinase
   Adenosine + ATP => ADP + AMP + H+  (cytosol)
   Genes: Cre03.g204601.t1.1

44. Adenosine ribohydrolase
   Adenosine + H2O => Adenine + D-Ribose  (cytosol)
   Genes: Cre04.g224100.t1.2 or Cre04.g224100.t2.1

45. AMP:diphosphate phospho-D-ribosyltransferase
   Adenine + 5-Phospho-alpha-D-ribose 1-diphosphate <=> AMP + Diphosphate  (cytosol)
   Genes: Cre17.g704850.t1.2 or Cre17.g708100.t1.2 or Cre04.g217934.t1.1 or Cre08.g358900.t1.2

46. AMP deaminase
   AMP + H+ + H2O => IMP + Ammonium  (cytosol)
   Genes: Cre12.g531700.t1.1

47. APS:ATP adenylyltransferase, EC 2.7.7.53
   Adenosine 5'-phosphosulfate + ATP => P1,P4-Bis(5'-adenosyl) tetraphosphate + Sulfate  (nucleus)
   Genes: Cre16.g648850.t1.2

48. ADP-ribose diphosphatase
   ADPribose + H2O => AMP + 2 H+ + alpha-D-Ribose 5-phosphate  (cytosol)
   Genes: Cre16.g658075.t1.1 or Cre03.g189450.t1.2 or Cre03.g189500.t1.2 or Cre08.g367800.t1.2 or Cre06.g285200.t1.1 or Cre08.g373550.t1.2 or Cre02.g106500.t1.2 or Cre03.g184400.t1.2 or Cre09.g396900.t1.2

49. ribose-phosphate diphosphokinase
   ATP + alpha-D-Ribose 5-phosphate => AMP + H+ + 5-Phospho-alpha-D-ribose 1-diphosphate  (cytosol)
   Genes: Cre08.g378850.t1.2 or Cre09.g394550.t1.2

50. 5-phosphoribosylamine:diphosphate phospho-alpha-D-ribosyltransferase (glutamate-amidating)
   L-Glutamine + H2O + 5-Phospho-alpha-D-ribose 1-diphosphate => L-Glutamate + Diphosphate + 5-Phospho-beta-D-ribosylamine  (cytosol)
   Genes: Cre05.g234638.t1.1

51. phosphoribosylamine---glycine ligase, EC 6.3.4.13
   ATP + Glycine + 5-Phospho-beta-D-ribosylamine => ADP + N1-(5-Phospho-D-ribosyl)glycinamide + 2 H+ + Phosphate  (cytosol)
   Genes: Cre18.g749497.t1.1 or Cre18.g749647.t1.1

52. ATP:AMP phosphotransferase
   AMP + ATP => 2 ADP  (cytosol)
   Genes: Cre12.g557600.t1.1 or Cre02.g081550.t1.2 or Cre08.g377100.t1.2

53. ATP:AMP phosphotransferase, chloroplast, EC 2.7.4.3
   AMP + ATP => 2 ADP  (chloroplast)
   Genes: Cre12.g494850.t1.2 or Cre02.g081550.t1.2 or Cre08.g377100.t1.2

54. ATP:AMP phosphotransferase, mitochondria
   AMP + ATP => 2 ADP  (mitochondria)
   Genes: Cre02.g081550.t1.2 or Cre08.g377100.t1.2

55. ATP:dAMP phosphotransferase, chloroplast, EC 2.7.4.11, 2.7.4.13, 2.7.4.3
   ATP + dAMP => ADP + dADP  (chloroplast)
   Genes: Cre12.g494850.t1.2 or Cre02.g081550.t1.2 or Cre08.g377100.t1.2

56. ATP:dAMP phosphotransferase, mitochondria, EC 2.7.4.11, 2.7.4.13, 2.7.4.3
   ATP + dAMP => ADP + dADP  (mitochondria)
   Genes: Cre02.g081550.t1.2 or Cre08.g377100.t1.2

57. dATP:pyruvate 2-O-phosphotransferase, EC 2.7.1.40
   dADP + H+ + Phosphoenolpyruvate => dATP + Pyruvate  (mitochondria)
   Genes: Cre12.g533550.t1.1 or Cre06.g280950.t1.2 or Cre10.g426292.t1.1 or Cre05.g234700.t1.1 or Cre03.g144847.t1.1 or (Cre02.g147900.t1.1 or Cre02.g147900.t2.1 or Cre02.g147900.t3.1 or Cre02.g147900.t4.1)

58. nucleoside-diphosphate kinase, mitochondria
   ATP + dADP => ADP + dATP  (mitochondria)
   Genes: Cre07.g325734.t1.1

59. ATP:dGDP phosphotransferase, mitochondria, EC 2.7.4.6
   ATP + dGDP + H+ => ADP + dGTP  (mitochondria)
   Genes: Cre07.g325734.t1.1

60. ATP:GDP phosphotransferase
   ATP + GDP => ADP + GTP  (cytosol)
   Genes: Cre12.g558700.t1.2 or (Cre16.g650550.t1.2 or Cre16.g650550.t2.1) or Cre16.g654300.t1.2 or Cre07.g325734.t1.1

61. ATP:GDP phosphotransferase, mitochondria, EC 2.7.4.6
   ATP + GDP + H+ => ADP + GTP  (mitochondria)
   Genes: Cre07.g325734.t1.1

62. ATP:IDP phosphotransferase, mitochondria
   ATP + IDP => ADP + ITP  (mitochondria)
   Genes: Cre07.g325734.t1.1

63. ATP phosphohydrolase
   ATP + H2O => ADP + H+ + Phosphate  (cytosol)
   Genes: (Cre16.g682050.t1.1 or Cre16.g682050.t2.1) or Cre01.g038151.t1.1 or (Cre06.g273500.t1.2 or Cre06.g273500.t2.1) or Cre07.g330600.t1.1

64. ATP phosphohydrolase, mitochondria, EC 3.6.1.15, 3.6.1.3, 3.6.1.5
   ATP + H2O => ADP + H+ + Phosphate  (mitochondria)
   Genes: Cre01.g038151.t1.1 or (Cre06.g273500.t1.2 or Cre06.g273500.t2.1) or Cre07.g330600.t1.1

65. bis(5'-adenosyl)-triphosphatase, EC 3.6.1.29
   P1,P3-Bis(5'-adenosyl) triphosphate + H2O => ADP + AMP + 2 H+  (nucleus)
   Genes: Cre06.g273000.t1.2 or Cre11.g467717.t1.1

66. 2'-Deoxyadenosine 5'-diphosphate:oxidized-thioredoxin 2'-oxidoreductase
   ADP + Reduced thioredoxin => dADP + H2O + Oxidized thioredoxin  (cytosol)
   Genes: Cre12.g492950.t1.2 and (Cre12.g491050.t1.2 or Cre12.g509400.t1.2) and (Cre12.g554850.t1.2 or Cre09.g391900.t1.1)

67. nucleoside-diphosphate kinase
   ATP + dADP => ADP + dATP  (cytosol)
   Genes: Cre12.g558700.t1.2 or (Cre16.g650550.t1.2 or Cre16.g650550.t2.1) or Cre16.g654300.t1.2 or Cre07.g325734.t1.1

68. 2'-Deoxyguanosine 5'-diphosphate:oxidized-thioredoxin 2'-oxidoreductase
   GDP + Reduced thioredoxin => dGDP + H2O + Oxidized thioredoxin  (cytosol)
   Genes: Cre12.g492950.t1.2 and (Cre12.g491050.t1.2 or Cre12.g509400.t1.2) and (Cre12.g554850.t1.2 or Cre09.g391900.t1.1)

69. dGTP:pyruvate 2-O-phosphotransferase, cytosol, EC 2.7.1.40
   dGDP + H+ + Phosphoenolpyruvate => dGTP + Pyruvate  (cytosol)
   Genes: Cre12.g533550.t1.1 or Cre06.g280950.t1.2 or Cre10.g426292.t1.1 or Cre05.g234700.t1.1 or Cre03.g144847.t1.1 or (Cre02.g147900.t1.1 or Cre02.g147900.t2.1 or Cre02.g147900.t3.1 or Cre02.g147900.t4.1)

70. 2'-Deoxyguanosine 5'-triphosphate diphosphohydrolase
   dGTP + H2O => dGMP + H+ + Diphosphate  (cytosol)
   Genes: Cre02.g095089.t1.1

71. 2'-Deoxyguanosine 5'-monophosphate phosphohydrolase
   dGMP + H2O <=> Deoxyguanosine + Phosphate  (cytosol)
   Genes: Cre10.g456900.t1.2 or Cre13.g573150.t1.1

72. ATP:deoxynucleoside 5'-phosphotransferase
   ATP + Deoxyguanosine => ADP + dGMP + H+  (cytosol)
   Genes: Cre02.g095350.t1.1

73. ATP:dGMP phosphotransferase
   ATP + dGMP => ADP + dGDP  (cytosol)
   Genes: Cre02.g084950.t1.2 or Cre09.g394102.t1.1 or Cre08.g377350.t1.1

74. ATP:dGDP phosphotransferase
   ATP + dGDP => ADP + dGTP  (cytosol)
   Genes: Cre12.g558700.t1.2 or (Cre16.g650550.t1.2 or Cre16.g650550.t2.1) or Cre16.g654300.t1.2 or Cre07.g325734.t1.1

75. GDP-apyrase
   GDP + H2O => GMP + H+ + Phosphate  (cytosol)
   Genes: (Cre06.g273500.t1.2 or Cre06.g273500.t2.1) or Cre07.g330600.t1.1 or Cre03.g184800.t1.1

76. GTP-apyrase
   GTP + H2O => GDP + H+ + Phosphate  (cytosol)
   Genes: (Cre06.g273500.t1.2 or Cre06.g273500.t2.1) or Cre07.g330600.t1.1

77. ATP:GTP 3'-diphosphotransferase, EC 2.7.6.5
   ATP + GTP => AMP + Guanosine 3'-diphosphate 5'-triphosphate  (cytosol)
   Genes: Cre03.g159800.t1.1 or Cre14.g621351.t1.1

78. Guanosine 3'-diphosphate 5'-triphosphate 5'-phosphohydrolase, EC 3.6.1.11, 3.6.1.40
   Guanosine 3'-diphosphate 5'-triphosphate + H2O <=> 2 H+ + Phosphate + Guanosine 3',5'-bis(diphosphate)  (cytosol)
   Genes: Cre10.g436500.t1.2

79. guanosine-3',5'-bis(diphosphate) 3'-diphosphatase
   H2O + Guanosine 3',5'-bis(diphosphate) <=> GDP + Diphosphate  (cytosol)
   Genes: Cre03.g159800.t1.1 or Cre14.g621351.t1.1

80. GTP:pyruvate 2-O-phosphotransferase, Cytosol
   GDP + H+ + Phosphoenolpyruvate => GTP + Pyruvate  (cytosol)
   Genes: Cre12.g533550.t1.1 or Cre06.g280950.t1.2 or Cre10.g426292.t1.1 or Cre05.g234700.t1.1 or Cre03.g144847.t1.1 or (Cre02.g147900.t1.1 or Cre02.g147900.t2.1 or Cre02.g147900.t3.1 or Cre02.g147900.t4.1)

81. GTP:pyruvate 2-O-phosphotransferase, mitochondria, EC 2.7.1.40
   GDP + 2 H+ + Phosphoenolpyruvate => GTP + Pyruvate  (mitochondria)
   Genes: Cre12.g533550.t1.1 or Cre10.g426292.t1.1 or Cre05.g234700.t1.1 or Cre03.g144847.t1.1 or (Cre02.g147900.t1.1 or Cre02.g147900.t2.1 or Cre02.g147900.t3.1 or Cre02.g147900.t4.1)

82. guanylate cyclase, EC 4.6.1.1, 4.6.1.2
   GTP => 3',5'-Cyclic GMP + H+ + Diphosphate  (cytosol)
   Genes: Cre01.g053450.t1.1 or (Cre16.g649050.t1.1 or Cre16.g649050.t2.1) or Cre07.g320700.t1.1 or Cre07.g321150.t1.1 or Cre07.g348650.t1.2 or Cre09.g387350.t1.2 or Cre09.g388650.t1.1 or Cre09.g387200.t1.1 or Cre07.g320750.t1.1 or Cre12.g527700.t1.1 or Cre13.g607100.t1.2 or Cre12.g547351.t1.2 or Cre14.g628850.t1.1 or Cre02.g117000.t1.1 or Cre13.g564800.t1.1 or Cre16.g688901.t1.2

83. Guanosine 3',5'-cyclic phosphate 5'-nucleotidohydrolase, EC 3.1.4.17, 3.1.4.35
   3',5'-Cyclic GMP + H2O => GMP  (cytosol)
   Genes: Cre12.g499250.t1.1 or Cre12.g499300.t1.2 or Cre14.g617650.t1.1 or Cre14.g617700.t1.1 or Cre02.g141786.t1.1 or Cre11.g467673.t1.1

84. guanylate cyclase, nucleus, EC 4.6.1.1, 4.6.1.2
   GTP => 3',5'-Cyclic GMP + H+ + Diphosphate  (nucleus)
   Genes: Cre01.g053450.t1.1 or (Cre16.g649050.t1.1 or Cre16.g649050.t2.1) or Cre07.g320700.t1.1 or Cre07.g321150.t1.1 or Cre07.g348650.t1.2 or Cre09.g387350.t1.2 or Cre09.g388650.t1.1

85. Guanosine 3',5'-cyclic phosphate 5'-nucleotidohydrolase, nucleus, EC 3.1.4.17, 3.1.4.35
   3',5'-Cyclic GMP + H2O => GMP + H+  (nucleus)
   Genes: Cre12.g499250.t1.1 or Cre12.g499300.t1.2 or Cre14.g617650.t1.1 or Cre14.g617700.t1.1 or Cre02.g141786.t1.1 or Cre11.g467673.t1.1

86. IMP dehydrogenase, mitochondria, EC 1.1.1.205
   H2O + IMP + NAD+ => H+ + NADH + Xanthosine 5'-phosphate  (mitochondria)
   Genes: Cre14.g614300.t1.2

87. GMP synthase (glutamine-hydrolysing), mitochondria, EC 6.3.5.2
   ATP + L-Glutamine + H2O + Xanthosine 5'-phosphate => AMP + L-Glutamate + GMP + 4 H+ + Diphosphate  (mitochondria)
   Genes: Cre02.g092900.t1.2

88. GMP synthase, mitochondria, EC 6.3.5.2
   ATP + Ammonium + Xanthosine 5'-phosphate => AMP + GMP + 4 H+ + Diphosphate  (mitochondria)
   Genes: Cre02.g092900.t1.2

89. nucleoside-triphosphate diphosphatase (GTP)
   GTP + H2O => GMP + H+ + Diphosphate  (cytosol)
   Genes: Cre02.g095089.t1.1

90. nucleoside-triphosphate diphosphatase (XTP)
   H2O + XTP => H+ + Diphosphate + Xanthosine 5'-phosphate  (cytosol)
   Genes: Cre02.g095089.t1.1

91. phosphoribosylamine---glycine ligase, chloroplast, EC 6.3.4.13
   ATP + Glycine + 5-Phospho-beta-D-ribosylamine => ADP + N1-(5-Phospho-D-ribosyl)glycinamide + H+ + Phosphate  (chloroplast)
   Genes: Cre18.g749497.t1.1 or Cre18.g749647.t1.1

92. phosphoribosylformylglycinamidine synthase, chloroplast, EC 6.3.5.3
   ATP + N2-Formyl-N1-(5-phospho-D-ribosyl)glycinamide + L-Glutamine + H2O => ADP + 2-(Formamido)-N1-(5-phospho-D-ribosyl)acetamidine + L-Glutamate + H+ + Phosphate  (chloroplast)
   Genes: Cre08.g364800.t1.2

93. phosphoribosylformylglycinamidine cyclo-ligase, chloroplast, EC 6.3.3.1
   ATP + 2-(Formamido)-N1-(5-phospho-D-ribosyl)acetamidine => ADP + 5-amino-1-(5-phospho-D-ribosyl)imidazole + H+ + Phosphate  (chloroplast)
   Genes: Cre07.g318750.t1.2

94. phosphoribosylaminoimidazole carboxylase, chloroplast, EC 4.1.1.21
   5-amino-1-(5-phospho-D-ribosyl)imidazole + CO2 <=> 5-amino-1-(5-phospho-D-ribosyl)imidazole-4-carboxylate + H+  (chloroplast)
   Genes: Cre12.g503300.t1.2

95. phosphoribosylaminoimidazolesuccinocarboxamide synthase, chloroplast, EC 6.3.2.6
   5-amino-1-(5-phospho-D-ribosyl)imidazole-4-carboxylate + L-Aspartate + ATP => (S)-2-[5-Amino-1-(5-phospho-D-ribosyl)imidazole-4-carboxamido]succinate + ADP + H+ + Phosphate  (chloroplast)
   Genes: Cre03.g202113.t1.1

96. sulfate adenylyltransferase
   ATP + H+ + Sulfate => Adenosine 5'-phosphosulfate + Diphosphate  (cytosol)
   Genes: Cre02.g107450.t1.2 or Cre03.g203850.t1.2

97. ATP:adenylylsulfate 3'-phosphotransferase
   Adenosine 5'-phosphosulfate + ATP => ADP + H+ + 3'-Phosphoadenylyl sulfate  (cytosol)
   Genes: Cre16.g677500.t1.2

98. 3'-Phosphoadenylylsulfate:protein-tyrosine O-sulfotransferase
   3'-Phosphoadenylyl sulfate + L-Tyrosine => Adenosine 3',5'-bisphosphate + Protein L-tyrosine sulfate  (cytosol)
   Genes: Cre10.g465450.t1.2

99. Adenosine 3',5'-bisphosphate 3'-phosphohydrolase, EC 3.1.3.7, 3.1.3.97
   H2O + Adenosine 3',5'-bisphosphate => AMP + Phosphate  (cytosol)
   Genes: Cre08.g376100.t1.2 or Cre01.g030250.t1.2

100. urate oxidase, EC 1.7.3.3
   H2O + O2 + Urate => 5-Hydroxyisourate + H+ + Hydrogen peroxide  (mitochondria)
   Genes: Cre12.g504950.t1.2

101. hydroxyisourate hydrolase, EC 3.5.2.17
   5-Hydroxyisourate + H2O => 5-Hydroxy-2-oxo-4-ureido-2,5-dihydro-1H-imidazole-5-carboxylate  (mitochondria)
   Genes: Cre17.g735950.t1.2

102. allantoin synthetase
   5-Hydroxy-2-oxo-4-ureido-2,5-dihydro-1H-imidazole-5-carboxylate => Allantoin + CO2 + H+  (mitochondria)

103. (S)(+)-allantoin amidohydrolase, EC 3.5.2.5
   Allantoin + H+ + H2O => Allantoate  (mitochondria)
   Genes: Cre13.g592050.t1.2

104. allantoate amidinohydrolase, EC 3.5.3.4
   Allantoate + H+ + H2O <=> (-)-Ureidoglycolate + Urea  (mitochondria)

105. ureidoglycine aminohydrolase, EC 3.5.3.9
   H+ + H2O + Ureidoglycine <=> Ammonium + (-)-Ureidoglycolate  (mitochondria)
   Genes: Cre06.g290000.t1.1

106. allantoate amidinohydrolase (decarboxylating), EC 3.5.3.9
   Allantoate + H+ + H2O => CO2 + Ammonium + Ureidoglycine  (mitochondria)
   Genes: Cre13.g580700.t1.1

107. ATP:AMP phosphotransferase, flagella
   AMP + ATP => 2 ADP  (flagellum)
   Genes: Cre12.g519950.t1.1

108. ATP:GMP phosphotransferase
   ATP + GMP => ADP + GDP  (flagellum)
   Genes: Cre12.g519950.t1.1

109. urate oxidase (NADH dependent)
   NADH + O2 + Urate => 5-Hydroxyisourate + H2O + NAD+  (mitochondria)
   Genes: Cre16.g652050.t1.2

110. Uridine hydrolase, EC 3.2.2.3
   H2O + Uridine => D-Ribose + Uracil  (cytosol)
   Genes: Cre06.g271050.t1.1 or (Cre09.g411500.t1.1 or Cre09.g411500.t2.1)

111. ATP:deoxynucleoside 5'-phosphotransferase
   ATP + Deoxycytidine => ADP + dCMP + H+  (cytosol)
   Genes: Cre02.g095350.t1.1

112. 2'-Deoxyadenosine 5'-monophosphate phosphohydrolase
   dAMP + H2O <=> Deoxyadenosine + Phosphate  (cytosol)
   Genes: Cre10.g456900.t1.2 or Cre13.g573150.t1.1

113. adenosine deaminase
   Deoxyadenosine + H+ + H2O => Deoxyinosine + Ammonium  (cytosol)
   Genes: Cre03.g161000.t1.1 or Cre05.g246377.t1.1

114. ATP:deoxynucleoside 5'-phosphotransferase
   ATP + Deoxyadenosine => ADP + dAMP + H+  (cytosol)
   Genes: Cre02.g095350.t1.1

115. ATP:dAMP phosphotransferase
   ATP + dAMP => ADP + dADP  (cytosol)
   Genes: Cre12.g557600.t1.1 or Cre02.g081550.t1.2 or Cre08.g377100.t1.2

116. ATP:IDP phosphotransferase
   ATP + IDP => ADP + ITP  (cytosol)
   Genes: Cre12.g558700.t1.2 or (Cre16.g650550.t1.2 or Cre16.g650550.t2.1) or Cre16.g654300.t1.2 or Cre07.g325734.t1.1

117. ITP-apyrase
   H2O + ITP => H+ + IDP + Phosphate  (cytosol)
   Genes: (Cre06.g273500.t1.2 or Cre06.g273500.t2.1) or Cre07.g330600.t1.1

118. IDP-apyrase, EC 3.6.1.5, 3.6.1.6, 3.6.1.64
   H2O + IDP => H+ + IMP + Phosphate  (cytosol)
   Genes: (Cre06.g273500.t1.2 or Cre06.g273500.t2.1) or Cre07.g330600.t1.1

119. Inosine 5'-triphosphate pyrophosphohydrolase
   H2O + ITP => H+ + IMP + Diphosphate  (cytosol)
   Genes: Cre02.g095089.t1.1 or Cre13.g568950.t1.1